Gut microbiome atlas model msp_0674: Drug metabolism - other enzymes
Organism: [Eubacterium] sp. 2789STDY5834909 (metagenomic species pangenome msp_0674)
8 reactions.
The model file names no subsystems; reactions are grouped by the subsystem or pathway that their identifiers have in BiGG, VMH, KEGG or MetaCyc, so a group may be only a fragment of its pathway.

1. 5'-deoxy-5-fluorocytidine aminohydrolase, EC 3.5.4.5
   NH3 + Doxifluridine → H2O + H+ + 5'-Deoxy-5-fluorocytidine  (cytosol)

2. alpha-fluoro-beta-ureidopropionic acid amidohydrolase, EC 3.5.1.6
   H2O + 2 H+ + 2-Fluoro-3-ureidopropionic acid → CO2 + NH3 + alpha-Fluoro-beta-alanine  (cytosol)

3. 5-fluorouridine monophosphate:diphosphate, EC 2.4.2.10
   PRPP + 5-FU → PPi + 5-Fluorouridine monophosphate  (cytosol)

4. ATP:5-fluorouridine 5'-phosphotransferase, EC 2.7.1.48
   ATP + 5-Fluorouridine ⇌ ADP + 5-Fluorouridine monophosphate  (cytosol)

5. 6-thioinosine 5'-monophosphate:diphosphate, EC 2.4.2.8
   PRPP + Mercaptopurine ⇌ PPi + 6-Thioinosine 5'-monophosphate  (cytosol)

6. 6-methylthiopurine 5'-monophosphate ribonucleotide:diphosphate, EC 2.4.2.8
   PRPP + 6-Methylmercaptopurine → PPi + 6-Methylthioinosine-5'-monophosphate  (cytosol)

7. 6-thioguanosine monophosphate:diphosphate, EC 2.4.2.8
   PRPP + Thioguanine ⇌ PPi + 6-Thioguanosine monophosphate  (cytosol)

8. 6-thioxanthine 5'-monophosphate:L-glutamine amido-ligase, EC 6.3.5.2
   PPi + AMP + L-Glutamate + H+ + 6-Thioguanosine monophosphate → H2O + ATP + L-Glutamine + 6-Thioxanthine 5'-monophosphate  (cytosol)